# Flagellar assembly - Microbacterium sp. J1-1
KEGG pathway micj02040
Organism: Microbacterium sp. J1-1 (Prokaryotes > Bacteria > Actinomycetota > Microbacterium)
Derived from the reference map by orthology, which does not show that the pathway is active here.
Only part of this genome's gene assignments is listed here.
Class: Cellular Processes > Cell motility

## Genes
* flgB (LRQ07_04480): flagellar basal-body rod protein FlgB [K02387]
* flgK (LRQ07_04515): flagellar hook-associated protein 1 [K02396]
* fliD (LRQ07_04495): flagellar hook-associated protein 2 [K02407]
* fliE (LRQ07_04470): flagellar hook-basal body complex protein FliE [K02408]
* fliF (LRQ07_04465): flagellar M-ring protein FliF [K02409]
* fliP (LRQ07_04325): flagellar biosynthesis protein FliP [K02419]
* LRQ07_13435: amino acid ABC transporter substrate-binding protein [K02424]
